sucrose degradation IV (sucrose phosphorylase) in an organism or community that the file does not name
Subsystem of filtered-Reactions.tbl (DriesClose/Validation-PaRMMoSaHN), a genome-scale metabolic model of an organism or community that the file does not name. It holds 10 reactions and 4 genes.

1. sucrose:phosphate alpha-D-glucosyltransferase (rxn00577_c0), EC 2.4.1.7
   Phosphate + Sucrose -> Glucose-1-phosphate + D-Fructose  (cytosol)
   Genes: HFBJIN_22460
   KEGG R00803, R06034; MetaNetX MNXR106694

2. alpha-D-Glucose 1-phosphate 1,6-phosphomutase (rxn00704_c0), EC 5.4.2.2, 2.7.5.1
   Glucose-1-phosphate <-> D-glucose-6-phosphate  (cytosol)
   Genes: HFBJIN_05355
   KEGG R08639; MetaNetX MNXR102548

3. D-glucose-6-phosphate aldose-ketose-isomerase (rxn00558_c0), EC 5.3.1.9
   D-glucose-6-phosphate <-> D-fructose-6-phosphate  (cytosol)
   Genes: HFBJIN_01820
   KEGG R00771; MetaNetX MNXR106678

4. beta-D-Glucose 6-phosphate ketol-isomerase (rxn02380_c0), EC 5.3.1.9
   beta-D-Glucose 6-phosphate <-> D-fructose-6-phosphate  (cytosol)
   Genes: HFBJIN_01820

5. alpha-D-Glucose 6-phosphate ketol-isomerase (rxn01977_c0), EC 5.3.1.9
   D-glucose-6-phosphate <-> beta-D-Glucose 6-phosphate  (cytosol)
   Genes: HFBJIN_01820

6. alpha-D-glucose 1,6-phosphomutase (rxn12204_c0), EC 5.4.2.2, 2.7.5.1
   Glucose-1-phosphate <-> beta-D-Glucose 6-phosphate  (cytosol)
   Genes: HFBJIN_05355

7. D-Ribose 1,5-phosphomutase (rxn00778_c0), EC 5.4.2.7, 2.7.5.6
   Ribose 1-phosphate <-> ribose-5-phosphate  (cytosol)
   Genes: HFBJIN_05355 or HFBJIN_16230
   MetaNetX MNXR106810

8. alpha-D-Hexose 1-phosphate 1,6-phosphomutase (rxn02379_c0), EC 5.4.2.2, 2.7.5.1
   alpha-D-Hexose 1-phosphate <-> alpha-D-Hexose 6-phosphate  (cytosol)
   Genes: HFBJIN_05355
   KEGG R03319; MetaNetX MNXR108091

9. D-Ribose 1,5-phosphomutase (rxn15115_c0), EC 5.4.2.7, 2.7.5.6
   Ribose 1-phosphate <-> alpha-D-Ribose 5-phosphate  (cytosol)
   Genes: HFBJIN_05355 or HFBJIN_16230

10. alpha-D-Glucose 6-phosphate ketol-isomerase (rxn15364_c0), EC 5.3.1.9
   6-O-phosphonato-alpha-D-glucopyranose <-> 6-O-phosphonato-beta-D-fructofuranose  (cytosol)
   Genes: HFBJIN_01820

Genes: HFBJIN_01820, HFBJIN_22460, HFBJIN_05355, HFBJIN_16230